Tropheryma whipplei str. Twist (ModelSEED/ProjectNotebooks): Pentose phosphate pathway
Organism: Tropheryma whipplei str. Twist
8 reactions and 8 genes.
The model file names no subsystems; reactions are grouped by the subsystem or pathway that their identifiers have in BiGG, VMH, KEGG or MetaCyc, so a group may be only a fragment of its pathway.

reaction | equation | compartment | EC | gene rule | PMID
beta-D-Glucose-6-phosphate:NADP+ 1-oxoreductase | beta-D-Glucose 6-phosphate + NADP ⇌ NADPH + 6-phospho-D-glucono-1-5-lactone + H+ | cytosol | 1.1.1.49 | peg_343 | -
6-Phospho-D-glucono-1,5-lactone lactonohydrolase | H2O + 6-phospho-D-glucono-1-5-lactone ⇌ 6-Phospho-D-gluconate + H+ | cytosol | 3.1.1.31 | peg_308 | -
6-Phospho-D-gluconate:NADP+ 2-oxidoreductase (decarboxylating) | NADP + 6-Phospho-D-gluconate → NADPH + CO2 + D-Ribulose5-phosphate | cytosol | 1.1.1.351, 1.1.1.44 | peg_492 | -
D-Ribose-5-phosphate ketol-isomerase | ribose-5-phosphate ⇌ D-Ribulose5-phosphate | cytosol | 5.3.1.6 | peg_397 | -
D-Ribulose-5-phosphate 3-epimerase | D-Ribulose5-phosphate ⇌ D-Xylulose5-phosphate | cytosol | 5.1.3.1 | peg_357 | -
Sedoheptulose-7-phosphate:D-glyceraldehyde-3-phosphate | Sedoheptulose7-phosphate + Glyceraldehyde3-phosphate ⇌ ribose-5-phosphate + D-Xylulose5-phosphate | cytosol | 2.2.1.1 | peg_340 | -
ATP:D-ribose-5-phosphate pyrophosphotransferase | ribose-5-phosphate + ATP ⇌ PRPP + AMP | cytosol | 2.7.6.1 | peg_187 | -
Sedoheptulose-7-phosphate:D-glyceraldehyde-3-phosphate | Sedoheptulose7-phosphate + Glyceraldehyde3-phosphate ⇌ D-Erythrose4-phosphate + D-fructose-6-phosphate | cytosol | 2.2.1.2 | peg_341 | -